YL31 (AGStecher/OMM12-Resource): cob(II)yrinate a,c-diamide biosynthesis II (late cobalt incorporation)
Organism: Flavonifractor plautii
7 reactions and 5 genes.

1. S-Adenosyl-L-methionine:uroporphyrin-III C-methyltransferase (rxn02287_c0), EC 2.1.1.107
   2 S-Adenosyl-L-methionine + UroporphyrinogenIII <-> H+ + 2 S-Adenosyl-homocysteine + Precorrin 2  (cytosol)
   Genes: QQR06917_1

2. S-adenosyl-L-methionine:precorrin-4 C11 methyltransferase (rxn03514_c0), EC 2.1.1.133
   S-Adenosyl-L-methionine + Precorrin 4 <-> H+ + S-Adenosyl-homocysteine + Precorrin 5  (cytosol)
   Genes: QQR06939_1

3. S-adenosyl-L-methionine:uroporphyrinogen-III C-methyltransferase (rxn05005_c0), EC 2.1.1.107
   S-Adenosyl-L-methionine + UroporphyrinogenIII <-> H+ + S-Adenosyl-homocysteine + Precorrin 1  (cytosol)
   Genes: QQR06917_1

4. S-adenosyl-L-methionine:precorrin-1 C-methyltransferase (rxn05006_c0), EC 2.1.1.107
   S-Adenosyl-L-methionine + Precorrin 1 <-> S-Adenosyl-homocysteine + Precorrin 2  (cytosol)
   Genes: QQR06917_1

5. cobalt-precorrin-4 methyltransferase (rxn04048_c0), EC 2.1.1.133
   S-Adenosyl-L-methionine + Cobalt-precorrin 4 -> H+ + S-Adenosyl-homocysteine + Cobalt-precorrin 5  (cytosol)
   Genes: QQR06939_1

6. rxn06887 (rxn06887_c0), EC 6.3.5.9
   2 H2O + 2 ATP + 2 L-Glutamine + Hydrogenobyrinate -> 2 Phosphate + 2 H+ + 2 ADP + 2 L-Glutamate + Hydrogenobyrinate diamide  (cytosol)
   Genes: QQR06934_1

7. hydrogenobyrinic-acid-a,c-diamide:cobalt cobalt-ligase (ADP-forming) (rxn03542_c0), EC 6.6.1.2
   H2O + ATP + Co2+ + Hydrogenobyrinate diamide <-> Phosphate + 5 H+ + ADP + Cob(II)yrinate diamide  (cytosol)
   Genes: QQR04528_1 and QQR04625_1